A KEGG organism pathway
Organism: Corynebacterium pseudotuberculosis 31 (Prokaryotes > Bacteria > Actinomycetota > Corynebacterium)
Genes are placed on KEGG's reference pathway by orthology. The organism may not use every step.

Reaction sequence 1
1. Pantothenate => D-4'-Phosphopantothenate. ATP + Pantothenate <=> ADP + D-4'-Phosphopantothenate (R03018, EC 2.7.1.33). Catalysed by type I pantothenate kinase: CP31_04020.
2. D-4'-Phosphopantothenate => (R)-4'-Phosphopantothenoyl-L-cysteine. CTP + D-4'-Phosphopantothenate + L-Cysteine <=> CMP + Diphosphate + (R)-4'-Phosphopantothenoyl-L-cysteine (R04231, EC 6.3.2.5). Catalysed by phosphopantothenoylcysteine decarboxylase / phosphopantothenate---cysteine ligase: coaBC (CP31_06045).
3. (R)-4'-Phosphopantothenoyl-L-cysteine => Pantetheine 4'-phosphate. (R)-4'-Phosphopantothenoyl-L-cysteine <=> Pantetheine 4'-phosphate + CO2 (R03269, EC 4.1.1.36). Catalysed by phosphopantothenoylcysteine decarboxylase / phosphopantothenate---cysteine ligase: coaBC.
4. Pantetheine 4'-phosphate <=> Dephospho-CoA. ATP + Pantetheine 4'-phosphate <=> Diphosphate + Dephospho-CoA (R03035, EC 2.7.7.3). Catalysed by pantetheine-phosphate adenylyltransferase: coaD (CP31_05010).
5. Dephospho-CoA => CoA. ATP + Dephospho-CoA <=> ADP + CoA (R00130, EC 2.7.1.24). Catalysed by dephospho-CoA kinase: CP31_05095.

Reaction sequence 2 (genes listed for only part of it)
1. L-Valine <=> 3-Methyl-2-oxobutanoic acid. L-Valine + 2-Oxoglutarate <=> 3-Methyl-2-oxobutanoic acid + L-Glutamate (R01214, EC 2.6.1.42). Catalysed by branched-chain amino acid aminotransferase: CP31_07615.
2. 3-Methyl-2-oxobutanoic acid => 2-Dehydropantoate. Reaction R01226. No gene is listed for this step.
3. 2-Dehydropantoate <=> (R)-Pantoate. (R)-Pantoate + NADP+ <=> 2-Dehydropantoate + NADPH + H+ (R02472, EC 1.1.1.169). Catalysed by 2-dehydropantoate 2-reductase: CP31_04155.
4. New starting compound: L-Aspartate => beta-Alanine. Reaction R00489. No gene is listed for this step.
5. (R)-Pantoate + beta-Alanine => Pantothenate. ATP + (R)-Pantoate + beta-Alanine <=> AMP + Diphosphate + Pantothenate (R02473, EC 6.3.2.1). Catalysed by pantoate--beta-alanine ligase: CP31_09460.

Further reactions
- CoA + Apo-[acyl-carrier protein] => Acyl-carrier protein + Adenosine 3',5'-bisphosphate. CoA + Apo-[acyl-carrier protein] <=> Adenosine 3',5'-bisphosphate + Acyl-carrier protein (R01625, EC 2.7.8.7). Catalysed by holo-[acyl-carrier protein] synthase: CP31_08620.
- Pyruvate => (S)-2-Acetolactate. (S)-2-Acetolactate + CO2 <=> 2 Pyruvate (R00226, EC 2.2.1.6). Catalysed by acetolactate synthase I/II/III large subunit: CP31_04840; acetolactate synthase I/III small subunit: ilvN (CP31_04845).
- (S)-2-Acetolactate => (R)-2,3-Dihydroxy-3-methylbutanoate. (R)-2,3-Dihydroxy-3-methylbutanoate + NADP+ <=> (S)-2-Acetolactate + NADPH + H+ (R04439, EC 1.1.1.86). Catalysed by ketol-acid reductoisomerase: ilvC (CP31_04850).
- (R)-2,3-Dihydroxy-3-methylbutanoate => 3-Methyl-2-oxobutanoic acid. (R)-2,3-Dihydroxy-3-methylbutanoate <=> 3-Methyl-2-oxobutanoic acid + H2O (R04441, EC 4.2.1.9). Catalysed by dihydroxy-acid dehydratase: ilvD (CP31_04825).
- Pantetheine => Pantetheine 4'-phosphate. ATP + Pantetheine <=> ADP + Pantetheine 4'-phosphate (R02971, EC 2.7.1.33). Catalysed by type I pantothenate kinase: CP31_04020.
- N-((R)-Pantothenoyl)-L-cysteine => (R)-4'-Phosphopantothenoyl-L-cysteine. ATP + N-((R)-Pantothenoyl)-L-cysteine <=> ADP + (R)-4'-Phosphopantothenoyl-L-cysteine (R04391, EC 2.7.1.33). Catalysed by type I pantothenate kinase: CP31_04020.

This pathway is Pantothenate and CoA biosynthesis - Corynebacterium pseudotuberculosis 31.
KEGG pathway cop00770
Class: Metabolism > Metabolism of cofactors and vitamins

Modules complete in this genome
- Valine/isoleucine biosynthesis, pyruvate => valine / 2-oxobutanoate => isoleucine (M00019)
- Coenzyme A biosynthesis, pantothenate => CoA (M00120)
